Valine, leucine and isoleucine degradation in Liquorilactobacillus vini DSM 20605
Subsystem of Lactobacillus vini DSM 20605 (Tjmoutinho/Lactobacillus), a genome-scale metabolic model of Liquorilactobacillus vini DSM 20605. It holds 3 reactions and 1 gene.
The model file names no subsystems; reactions are grouped by the subsystem or pathway that their identifiers have in BiGG, VMH, KEGG or MetaCyc, so a group may be only a fragment of its pathway.

1. L-Isoleucine:2-oxoglutarate aminotransferase (rxn01575_c), EC 2.6.1.42
   2-Oxoglutarate + L-Isoleucine ⇌ L-Glutamate + 3MOP  (cytosol)
   Genes: 1133569_._4_._peg_._471

2. L-Valine:2-oxoglutarate aminotransferase (rxn00903_c), EC 2.6.1.42, 2.6.1.6
   2-Oxoglutarate + L-Valine ⇌ L-Glutamate + 3-Methyl-2-oxobutanoate  (cytosol)
   Genes: 1133569_._4_._peg_._471

3. L-Leucine:2-oxoglutarate aminotransferase (rxn00806_c), EC 2.6.1.42, 2.6.1.6, 2.6.1.67
   2-Oxoglutarate + L-Leucine ⇌ L-Glutamate + 4MOP  (cytosol)
   Genes: 1133569_._4_._peg_._471